Path2Models BMID000000141459: D-Glutamine and D-glutamate metabolism
Organism: Escherichia coli O111:H- (strain 11128 / EHEC)
7 reactions and 20 genes.
The model assigns no subsystems; reactions are grouped by the KEGG pathway of their KEGG reaction, so a group may be only a fragment of its pathway. Arrows are two-way because the pipeline did not curate directions.

1. L-Glutamine amidohydrolase (MNXR32746_i), EC 1.4.1.13, 1.4.7.1, 3.5.1.2, 3.5.1.38, 4.3.3.6, 6.3.5.4, 6.3.5.5
   H2O + L-glutamine zwitterion <-> NH4(+) + L-glutamate  (intracellular)
   Genes: ECO111_0520 or ECO111_1920 or ECO111_4690 or MetaCyc_GJCW_32_MONOMER or MetaCyc_GJCW_33_MONOMER or MetaCyc_GJCW_532_MONOMER or MetaCyc_GJCW_714_MONOMER or MetaCyc_GJCW_1975_MONOMER or MetaCyc_GJCW_4179_MONOMER
   KEGG R00256

2. L-Glutamate:NADP+ oxidoreductase (deaminating) (MNXR33333_i), EC 1.4.1.13, 1.4.1.2, 1.4.1.3, 1.4.1.4
   H2O + NADP(+) + L-glutamate <-> H(+) + NH4(+) + 2-oxoglutarate + NADPH  (intracellular)
   Genes: ECO111_2272 or ECO111_0996 or ECO111_4037 or ECO111_4038 or MetaCyc_GJCW_2335_MONOMER or MetaCyc_GJCW_4179_MONOMER
   KEGG R00248

3. L-glutamate:NAD+ oxidoreductase (deaminating) (MNXR32818_i), EC 1.4.1.2, 1.4.1.3, 1.4.1.4
   H2O + NAD(+) + L-glutamate <-> H(+) + NADH(2-) + NH4(+) + 2-oxoglutarate  (intracellular)
   Genes: ECO111_2272 or ECO111_0996 or ECO111_4037 or ECO111_4038
   KEGG R00243

4. D-Glutamine amidohydrolase (MNXR6613_i), EC 3.5.1.2, 3.5.1.35, 3.5.1.38
   NH4(+) + D-glutamate <-> D-glutamine + H2O  (intracellular)
   Genes: ECO111_0520 or ECO111_1920
   KEGG R01579

5. glutamate racemase (MNXR31606_i), EC 5.1.1.3
   L-glutamate <-> D-glutamate  (intracellular)
   Genes: ECO111_4792 or MetaCyc_GJCW_4967_MONOMER
   KEGG R00260

6. UDP-N-acetylmuramoyl-L-alanine:D-glutamate ligase(ADP-forming) (MNXR5205_i), EC 6.3.2.9
   H(+) + ADP + phosphate + UDP-N-acetylmuramoyl-L-alanyl-D-glutamate(4-) <-> UDP-N-acetylmuramoyl-L-alaninate(3-) + ATP + D-glutamate  (intracellular)
   Genes: ECO111_0091 or MetaCyc_GJCW_92_MONOMER
   KEGG R02783

7. UDP-N-acetylmuramate:L-alanine ligase (ADP-forming) (MNXR55986_i), EC 6.3.2.8
   H(+) + UDP-N-acetylmuramoyl-L-alaninate(3-) + ADP + phosphate <-> ATP + L-alanine zwitterion + UDP-N-acetyl-alpha-D-muramate  (intracellular)
   Genes: ECO111_0094 or MetaCyc_GJCW_95_MONOMER
   KEGG R03193